L-methionine biosynthesis I in Eubacterium sp. CAG:252
Subsystem of 1262887.0 (lanl/friendlyNets), a genome-scale metabolic model of Eubacterium sp. CAG:252. It holds 3 reactions.
The model file names no subsystems; reactions are grouped by the subsystem or pathway that their identifiers have in BiGG, VMH, KEGG or MetaCyc, so a group may be only a fragment of its pathway.

1. rxn42332_c0
   (2R)-2-azaniumyl-4-{[(2R)-2-azaniumyl-2-carboxylatoethyl]sulfanyl}butanoate -> Homocysteine + Dehydroalanine  (cytosol)

2. rxn41492_c0
   Dehydroalanine -> 2-iminiopropanoate  (cytosol)

3. rxn44493_c0
   H2O + 2-iminiopropanoate -> NH3 + Pyruvate  (cytosol)